L-phenylalanine degradation VI (Stickland reaction) in an organism or community that the file does not name
Subsystem of SRR22360838_bin.1 (ParkinsonLab/Chicken_microbiome), a genome-scale metabolic model of an organism or community that the file does not name. It holds 3 reactions and 1 gene.

- 2-Oxoglutarate + L-Tryptophan ⇌ L-Glutamate + Indolepyruvate in the cytosol. L-Tryptophan:2-oxoglutarate aminotransferase (EC 2.6.1.1, 2.6.1.57, 2.6.1.27), encoded by k141_12277_3085_4218. KEGG R00684; MetaNetX MNXR104947.
- 2-Oxoglutarate + L-Phenylalanine ⇌ L-Glutamate + Phenylpyruvate in the cytosol. L-Phenylalanine:2-oxoglutarate aminotransferase (EC 2.6.1.1, 2.6.1.57, 2.6.1.27), encoded by k141_12277_3085_4218. MetaNetX MNXR102631.
- 2-Oxoglutarate + 5-Hydroxy-L-tryptophan ⇌ L-Glutamate + 5-Hydroxyindolepyruvate in the cytosol. 5-Hydroxy-L-tryptophan:2-oxoglutarate aminotransferase (EC 2.6.1.1, 2.6.1.57, 2.6.1.27), encoded by k141_12277_3085_4218. MetaNetX MNXR107675.